Phosphatidylethanolamine Biosynthesis PE(22:5(4Z,7Z,10Z,13Z,16Z)/18:3(9Z,12Z,15Z)) (SMP0131652, PW133320)

Organism: Mus musculus
Category: Metabolite Pathway / Metabolic
Propagated by homology from PW016633

Reactions among these elements:
1. Ethanolamine + Adenosine triphosphate => O-Phosphoethanolamine + Adenosine diphosphate + Hydrogen Ion; catalyst: Choline/ethanolamine kinase (Chka)
2. Cytidine triphosphate + O-Phosphoethanolamine => Pyrophosphate + CDP-ethanolamine; catalyst: Ethanolamine-phosphate cytidylyltransferase (Pcyt2)
3. CDP-ethanolamine + DG(22:5(4Z,7Z,10Z,13Z,16Z)/18:3(9Z,12Z,15Z)/0:0) => Cytidine monophosphate + PE(22:5(4Z,7Z,10Z,13Z,16Z)/18:3(9Z,12Z,15Z)); catalyst: Choline/ethanolaminephosphotransferase
4. PC(22:5(4Z,7Z,10Z,13Z,16Z)/18:3(9Z,12Z,15Z)) + L-Serine => Choline + PS(22:5(4Z,7Z,10Z,13Z,16Z)/18:3(9Z,12Z,15Z)); catalyst: Phosphatidylserine synthase
5. PS(22:5(4Z,7Z,10Z,13Z,16Z)/18:3(9Z,12Z,15Z)) => PE(22:5(4Z,7Z,10Z,13Z,16Z)/18:3(9Z,12Z,15Z)) + Carbon dioxide; catalyst: Phosphatidylserine decarboxylase

Proteins:
Ethanolamine-phosphate cytidylyltransferase (Pcyt2, Q922E4)

Metabolites:
Adenosine diphosphate; Adenosine triphosphate; Carbon dioxide; CDP-ethanolamine; Choline; Cytidine monophosphate; Cytidine triphosphate; DG(22:5(4Z,7Z,10Z,13Z,16Z)/18:3(9Z,12Z,15Z)/0:0); Ethanolamine; Hydrogen Ion; L-Serine; O-Phosphoethanolamine; PC(22:5(4Z,7Z,10Z,13Z,16Z)/18:3(9Z,12Z,15Z)); PE(22:5(4Z,7Z,10Z,13Z,16Z)/18:3(9Z,12Z,15Z)); Phosphatidylcholine; PS(22:5(4Z,7Z,10Z,13Z,16Z)/18:3(9Z,12Z,15Z)); Pyrophosphate

Summary:
Phosphatidylethanolamines (PE) are a class of phospholipids that incorporate a phosphoric acid headgroup into a diacylglycerol backbone. They are the second most abundant phospholipid in eukaryotic cell membranes, and contrary to phosphatidylcholine, it is concentrated with phosphatidylserine in the cell membrane's inner leaflet. In Homo sapiens, there exist two phosphatidylethanolamine biosynthesis pathways. In the visualization, all enzymes that are dark green in colour are membrane-localized. The first pathway synthesizes phosphatidylethanolamine from ethanolamine via the Kennedy pathway. First, the cytosol-localized enzyme choline/ethanolamine kinase catalyzes the conversion of choline into phosphocholine. Second, choline-phosphate cytidylyltransferase, localized to the endoplasmic reticulum membrane, catalyzes the conversion of phosphocholine to CDP-choline. Last, choline/ethanolaminephosphotransferase catalyzes phosphatidylcholine biosynthesis from CDP-choline. It requires either magnesium or manganese ions as cofactors. Phosphatidylethanolamine is also synthesized from phosphatidylserine at the mitochondrial inner membrane by phosphatidylserine decarboxylase. Phosphatidylserine, itself, is synthesized using a base-exchange reaction with phosphatidylcholine. This reaction is catalyzed by phosphatidylserine synthase which is located in the endoplasmic reticulum membrane.

References:
PMID 9714798, PMID 10706593, PMID 19468303, PMID 15489334, PMID 21183079, PMID 9516423